Terpenoid backbone biosynthesis in Kingella kingae
Subsystem of 504.11 (emmamglass/PATHGENN), a genome-scale metabolic model of Kingella kingae. It holds 10 reactions and 9 genes.
The model file names no subsystems; reactions are grouped by the subsystem or pathway that their identifiers have in BiGG, VMH, KEGG or MetaCyc, so a group may be only a fragment of its pathway.
Gene identifiers with a prefix, such as kki:KKKWG1_1204, appear to be sequence matches in KEGG and can belong to other species.

- 2-C-methyl-D-erythritol2-4-cyclodiphosphate + 2 H+ + 2 Reducedferredoxin <-> H2O + 1-Hydroxy-2-methyl-2-butenyl 4-diphosphate + 2 Oxidizedferredoxin in the cytosol. (E)-4-hydroxy-3-methylbut-2-en-1-yl-diphosphate:oxidized ferredoxin (EC 1.17.7.1), encoded by kki:KKKWG1_1204.
- 1-Hydroxy-2-methyl-2-butenyl 4-diphosphate + NADH + H+ -> DMAPP + H2O + NAD in the cytosol. (E)-4-hydroxy-3-methylbut-2-en-1-yl diphosphate reductase (EC 1.17.1.2), encoded by kki:KKKWG1_0400 or sth:STH1670.
- Isopentenyldiphosphate + DMAPP -> PPi + H+ + Geranyldiphosphate in the cytosol. (2E,6E)-farnesyl diphosphate synthetase (EC 2.5.1.1), encoded by kki:KKKWG1_0269.
- Geranyldiphosphate + Isopentenyldiphosphate -> PPi + H+ + Farnesyldiphosphate in the cytosol. (2E,6E)-farnesyl diphosphate synthase (EC 2.5.1.10), encoded by kki:KKKWG1_0269.
- Farnesyldiphosphate + 5 Isopentenyldiphosphate -> Farnesylfarnesylgeraniol + 5 PPi + 5 H+ in the cytosol. (2E,6E)-Farnesyl-Diphosphate:Isopentenyl-Diphosphate Farnesyltranstransferase (Adding 5 Isopentenyl Units) (EC 2.5.1.90), encoded by kki:KKKWG1_0266.
- NADPH + H+ + 1-Hydroxy-2-methyl-2-butenyl 4-diphosphate -> Isopentenyldiphosphate + H2O + NADP in the cytosol. (E)-4-hydroxy-3-methylbut-2-en-1-yl diphosphate reductase (EC 1.17.1.2), encoded by kki:KKKWG1_0400 or sth:STH1670.
- trans,trans,cis-Geranylgeranyl diphosphate + 7 Isopentenyldiphosphate -> 7 PPi + 7 H+ + Bactoprenyl diphosphate in the cytosol. Di-Trans,Poly-Cis-Decaprenyl-Diphosphate:Isopentenyl-Diphosphate (EC 2.5.1.31), encoded by kki:KKKWG1_0436.
- 2-C-methyl-D-erythritol4-phosphate + NADP <-> NADPH + H+ + 1-deoxy-D-xylulose5-phosphate in the cytosol. 1-Deoxy-D-xylulose-5-phosphate isomeroreductase (EC 1.1.1.267), encoded by kki:KKKWG1_0199.
- 4--cytidine5-diphospho-2-C-methyl-D-erythritol + ATP <-> 2-phospho-4--cytidine5-diphospho-2-C-methyl-D-erythritol + ADP + H+ in the cytosol. Cdp-Me Kinase (EC 2.7.1.148), encoded by kki:KKKWG1_1833.
- CMP + 2-C-methyl-D-erythritol2-4-cyclodiphosphate -> 2-phospho-4--cytidine5-diphospho-2-C-methyl-D-erythritol in the cytosol. 2-C-methyl-D-erythritol 2,4-cyclodiphosphate synthase (EC 4.6.1.12), encoded by kki:KKKWG1_0514.

Genes: kki:KKKWG1_0400, sth:STH1670, kki:KKKWG1_1204, kki:KKKWG1_0266, kki:KKKWG1_0269, kki:KKKWG1_0199, kki:KKKWG1_1833, kki:KKKWG1_0514, kki:KKKWG1_0436